Integrated stress response (ISR) signaling pathway - Saccharolobus islandicus Y.N.15.51
KEGG pathway sin04156
Organism: Saccharolobus islandicus Y.N.15.51 (Prokaryotes > Archaea > Thermoproteota > Saccharolobus)
Genes are placed on KEGG's reference pathway by orthology. The organism may not use every step.
Class: Cellular Processes > Cell growth and death

## Genes
* YN1551_1686: translation initiation factor 2, alpha subunit [K03237]
* YN1551_2781: Translation initiation factor IF2/IF5 [K03238]
* YN1551_1118: protein synthesis factor GTP-binding [K03242]
* YN1551_R0012: tRNA-Met [K14230]
* YN1551_R0028: tRNA-Met [K14230]
* YN1551_R0034: tRNA-Met [K14230]
* YN1551_0405: thermosome [K04077; EC 5.6.1.7]
* YN1551_0986: thermosome [K04077; EC 5.6.1.7]
* YN1551_1511: thermosome [K04077; EC 5.6.1.7]
